Pantothenate and CoA biosynthesis in Lactiplantibacillus plantarum
Subsystem of Lactobacillus plantarum strain Nizo2877 (Tjmoutinho/Lactobacillus), a genome-scale metabolic model of Lactiplantibacillus plantarum. It holds 11 reactions and 8 genes.
The model file names no subsystems; reactions are grouped by the subsystem or pathway that their identifiers have in BiGG, VMH, KEGG or MetaCyc, so a group may be only a fragment of its pathway.

reaction | equation | compartment | EC | gene rule | PMID
ATP:pantothenate 4'-phosphotransferase | ATP + PAN <-> ADP + H+ + 4-phosphopantothenate | cytosol | 2.7.1.33 | 1590_._155_._peg_._1488 or 1590_._155_._peg_._1488 | -
(R)-4'-Phosphopantothenate:L-cysteine ligase | CTP + L-Cysteine + 4-phosphopantothenate -> PPi + CMP + 2 H+ + (R)-4'-Phosphopantothenoyl-L-cysteine | cytosol | 6.3.2.5 | 1590_._155_._peg_._2631 | -
ATP:pantothenate 4'-phosphotransferase | ATP + N-Pantothenoylcysteine <-> ADP + H+ + (R)-4'-Phosphopantothenoyl-L-cysteine | cytosol | 2.7.1.33 | 1590_._155_._peg_._1488 | -
N-[(R)-4'-Phosphopantothenoyl]-L-cysteine carboxy-lyase | H+ + (R)-4'-Phosphopantothenoyl-L-cysteine -> CO2 + Phosphopantetheine | cytosol | 4.1.1.36 | 1590_._155_._peg_._2631 and 1590_._155_._peg_._2631 | -
ATP:pantetheine-4'-phosphate adenylyltransferase | ATP + Phosphopantetheine <-> PPi + Dephospho-CoA | cytosol | 2.7.7.3 | 1590_._155_._peg_._3091 | -
ATP:dephospho-CoA 3'-phosphotransferase | ATP + Dephospho-CoA -> ADP + CoA + H+ | cytosol | 2.7.1.24 | 1590_._155_._peg_._2536 | -
ATP:pantothenate 4'-phosphotransferase | ATP + Pantetheine <-> ADP + H+ + Phosphopantetheine | cytosol | 2.7.1.33, 2.7.1.34 | 1590_._155_._peg_._1488 | -
(R)-4'-Phosphopantothenate:L-cysteine ligase | ATP + L-Cysteine + 4-phosphopantothenate -> PPi + AMP + 2 H+ + (R)-4'-Phosphopantothenoyl-L-cysteine | cytosol | 6.3.2.5, 6.3.2.51 | 1590_._155_._peg_._2631 | -
(R)-Pantoate:NADP+ 2-oxidoreductase | NADP + Pantoate <-> NADPH + H+ + 2-Dehydropantoate | cytosol | 1.1.1.169 | (1590_._155_._peg_._1937 or 1590_._155_._peg_._2139 or 1590_._155_._peg_._606) or (1590_._155_._peg_._1937 or 1590_._155_._peg_._2139 or 1590_._155_._peg_._606) | -
5,10-Methylenetetrahydrofolate:3-methyl-2-oxobutanoate hydroxymethyltransferase | H2O + 3-Methyl-2-oxobutanoate + 5-10-Methylenetetrahydrofolate <-> Tetrahydrofolate + 2-Dehydropantoate | cytosol | 2.1.2.11 | 1590_._155_._peg_._1998 | -
CoA:apo-[acyl-carrier-protein] pantetheinephosphotransferase | CoA + apo-ACP -> Adenosine 3-5-bisphosphate + ACP | cytosol | 2.7.8.-, 2.7.8.7 | - | -